One subsystem of AGORA 1.03 Gemella morbillorum M424, a genome-scale metabolic model of Gemella morbillorum M424: 114 reactions and 17 genes.

1. 14-methyl-hexa-decanoyl-ACP[acyl-carrier-protein] transferase
   14-methyl-hexa-decanoyl-ACP + Coenzyme A <-> acyl carrier protein + fa12coa,Anteiso-C17:0 CoA Anteisoheptadecanoyl-CoA  (cytosol)
   Genes: unknown gene

2. 2-methylbutanoyl-CoA[acyl-carrier-protein] transferase
   2-methylbutanoyl-CoA(4-) + acyl carrier protein <-> 2-methylbutanoyl-ACP,2-methylbutyryl-ACP + Coenzyme A  (cytosol)
   Genes: unknown gene

3. 15-methyl-hexa-decanoyl-ACP[acyl-carrier-protein] transferase
   15-methyl-hexa-decanoyl-ACP + Coenzyme A <-> acyl carrier protein + fa11coa, Iso-C17:0 CoA Isoheptadecanoyl-CoA  (cytosol)
   Genes: unknown gene

4. 3-methylbutanoyl-CoA[acyl-carrier-protein] transferase
   acyl carrier protein + Isovaleryl-CoA <-> 3-methylbutanoyl-ACP,isovaleryl-ACP + Coenzyme A  (cytosol)
   Genes: unknown gene

5. isoheptadecanoyl-1-acylglycerol-3-phosphate O-acyltransferase
   1-isoheptadecanoyl-sn-glycerol 3-phosphate (15-methyl-hexadecanoyl, iso-C17) + fa11coa, Iso-C17:0 CoA Isoheptadecanoyl-CoA -> Coenzyme A + 1,2-diisoheptadecanoyl-sn-glycerol 3-phosphate (15-methyl-hexadecanoyl, iso-C17)  (cytosol)
   Genes: g.2334.peg.615 or g.2334.peg.792

6. isoheptadecanoyl-phosphatidate cytidylyltransferase
   CTP + proton + 1,2-diisoheptadecanoyl-sn-glycerol 3-phosphate (15-methyl-hexadecanoyl, iso-C17) -> CDP-1,2-diisoheptadecanoylglycerol (15-methyl-hexadecanoyl, iso-C17) + Diphosphate  (cytosol)
   Genes: g.2334.peg.1212

7. isoheptadecanoyl-CDPdiacylglycerolsn-glycerol-3-phosphate 3-phosphatidyltransferase
   CDP-1,2-diisoheptadecanoylglycerol (15-methyl-hexadecanoyl, iso-C17) + Glycerol 3-phosphate -> CMP + proton + Phosphatidylglycerophosphate (15-methyl-hexadecanoyl, iso-C17)  (cytosol)
   Genes: g.2334.peg.269

8. isoheptadecanoyl-Phosphatidylglycerophosphate phosphohydrolase
   Water + Phosphatidylglycerophosphate (15-methyl-hexadecanoyl, iso-C17) -> Phosphatidylglycerol (15-methyl-hexadecanoyl, iso-C17) + hydrogenphosphate  (cytosol)
   Genes: unknown gene

9. isoheptadecanoyl-cardiolipin synthase
   2 Phosphatidylglycerol (15-methyl-hexadecanoyl, iso-C17) <-> cardiolipin (15-methyl-hexadecanoyl, iso-C17) + Glycerol  (cytosol)
   Genes: g.2334.peg.1170

10. myristoyl-cardiolipin synthase
   2 Phosphatidylglycerol (ditetradecanoyl, n-C14:0) <-> cardiolipin (tetratetradecanoyl, n-C14:0) + Glycerol  (cytosol)
   Genes: g.2334.peg.1170

11. palmitoyl-cardiolipin synthase
   2 Phosphatidylglycerol (dihexadecanoyl, n-C16:0) <-> cardiolipin (tetrahexadecanoyl, n-C16:0) + Glycerol  (cytosol)
   Genes: g.2334.peg.1170

12. stearoyl-cardiolipin synthase
   2 Phosphatidylglycerol (dioctadecanoyl, n-C18:0) <-> cardiolipin (tetraoctadecanoyl, n-C18:0) + Glycerol  (cytosol)
   Genes: g.2334.peg.1170

13. anteisopentadecanoyl-cardiolipin synthase
   2 Phosphatidylglycerol (12-methyl-tetradecanoyl, anteiso-C15) <-> cardiolipin (12-methyl-tetradecanoyl, anteiso-C15) + Glycerol  (cytosol)
   Genes: g.2334.peg.1170

14. anteisoheptadecanoyl-cardiolipin synthase
   2 Phosphatidylglycerol (14-methyl-hexadecanoyl, anteiso-C17) <-> cardiolipin (14-methyl-hexadecanoyl, anteiso-C17) + Glycerol  (cytosol)
   Genes: g.2334.peg.1170

15. isotetradecanoyl-cardiolipin synthase
   2 Phosphatidylglycerol (12-methyltridecanoyl, iso-C14) <-> cardiolipin (12-methyl-tridecanoyl, iso-C14) + Glycerol  (cytosol)
   Genes: g.2334.peg.1170

16. isopentadecanoyl-cardiolipin synthase
   2 Phosphatidylglycerol (13-methyltetradecanoyl, iso-C15) <-> cardiolipin (13-methyl-tetradecanoyl, iso-C15) + Glycerol  (cytosol)
   Genes: g.2334.peg.1170

17. isohexadecanoyl-cardiolipin synthase
   2 Phosphatidylglycerol (14-methylpentadecanoyl, iso-C16) <-> cardiolipin (14-methyl-pentadecanoyl, iso-C16) + Glycerol  (cytosol)
   Genes: g.2334.peg.1170

18. Glycerol dehydrogenase, EC 1.1.1.6
   Glycerol + Nicotinamide adenine dinucleotide -> glycerone + proton + Nicotinamide adenine dinucleotide - reduced  (cytosol)
   Genes: g.2334.peg.266 or g.2334.peg.266

19. dihydroxyacetone kinase, EC 2.7.1.29
   ATP + glycerone -> ADP + Dihydroxyacetone phosphate + proton  (cytosol)
   Genes: g.2334.peg.44

20. Glycerol-3-Phosphate Dehydrogenase (NAD), EC 1.1.1.8, 1.1.1.94
   Glycerol 3-phosphate + Nicotinamide adenine dinucleotide <-> Dihydroxyacetone phosphate + proton + Nicotinamide adenine dinucleotide - reduced  (cytosol)
   Genes: g.2334.peg.301 or g.2334.peg.301

21. glycerol-3-phosphate dehydrogenase (NADP), EC 1.1.1.94
   Glycerol 3-phosphate + Nicotinamide adenine dinucleotide phosphate <-> Dihydroxyacetone phosphate + proton + Nicotinamide adenine dinucleotide phosphate - reduced  (cytosol)
   Genes: g.2334.peg.301 or g.2334.peg.301

22. Glycerol Kinase, EC 2.7.1.30
   ATP + Glycerol -> ADP + Glycerol 3-phosphate + proton  (cytosol)
   Genes: g.2334.peg.315

23. glycerol-3-phosphate acyltransferase (C12:0), EC 2.3.1.15
   Dodecanoyl-ACP (n-C12:0ACP) + Glycerol 3-phosphate -> 1-acyl-sn-glycerol 3-phosphate(2-) + acyl carrier protein  (cytosol)
   Genes: (g.2334.peg.384 or g.2334.peg.1399) and g.2334.peg.462

24. 1-tetradecanoyl-sn-glycerol 3-phosphate O-acyltransferase (n-C12:0), EC 2.3.1.51
   1-acyl-sn-glycerol 3-phosphate(2-) + Dodecanoyl-ACP (n-C12:0ACP) -> acyl carrier protein + 1,2-didodecanoyl-sn-glycerol 3-phosphate  (cytosol)
   Genes: g.2334.peg.615 or g.2334.peg.792

25. CDP-diacylglycerol synthetase (n-C12:0), EC 2.7.7.41
   CTP + proton + 1,2-didodecanoyl-sn-glycerol 3-phosphate -> CDP-1,2-didodecanoylglycerol + Diphosphate  (cytosol)
   Genes: g.2334.peg.1212

26. Phosphatidylglycerol synthase (n-C12:0), EC 2.7.8.5
   CDP-1,2-didodecanoylglycerol + Glycerol 3-phosphate -> CMP + proton + Phosphatidylglycerophosphate (didodecanoyl, n-C12:0)  (cytosol)
   Genes: g.2334.peg.269

27. Phosphatidylserine syntase (n-C12:0), EC 2.7.8.8
   CDP-1,2-didodecanoylglycerol + L-serine -> CMP + proton + phosphatidylserine (didodecanoyl, n-C12:0)  (cytosol)
   Genes: g.2334.peg.1359

28. Phosphatidylserine decarboxylase (n-C12:0), EC 4.1.1.65
   proton + phosphatidylserine (didodecanoyl, n-C12:0) -> carbon dioxide + phosphatidylethanolamine (didodecanoyl, n-C12:0)  (cytosol)
   Genes: g.2334.peg.1015

29. glycerol-3-phosphate acyltransferase (C14:0), EC 2.3.1.15
   Glycerol 3-phosphate + Myristoyl-ACP (n-C14:0ACP) -> 1-tetradecanoyl-sn-glycerol 3-phosphate + acyl carrier protein  (cytosol)
   Genes: (g.2334.peg.384 or g.2334.peg.1399) and g.2334.peg.462

30. myristoyl-1-acylglycerol-3-phosphate O-acyltransferase
   1-tetradecanoyl-sn-glycerol 3-phosphate + Tetradecanoyl-CoA (n-C14:0CoA) -> Coenzyme A + 1,2-ditetradecanoyl-sn-glycerol 3-phosphate  (cytosol)
   Genes: g.2334.peg.615 or g.2334.peg.792

31. CDP-diacylglycerol synthetase (n-C14:0), EC 2.7.7.41
   CTP + proton + 1,2-ditetradecanoyl-sn-glycerol 3-phosphate -> CDP-1,2-ditetradecanoylglycerol + Diphosphate  (cytosol)
   Genes: g.2334.peg.1212

32. Phosphatidylglycerol synthase (n-C14:0)
   CDP-1,2-ditetradecanoylglycerol + Glycerol 3-phosphate -> CMP + proton + Phosphatidylglycerophosphate (ditetradecanoyl, n-C14:0)  (cytosol)
   Genes: g.2334.peg.269

33. Phosphatidylserine syntase (n-C14:0)
   CDP-1,2-ditetradecanoylglycerol + L-serine -> CMP + proton + phosphatidylserine (ditetradecanoyl, n-C14:0)  (cytosol)
   Genes: g.2334.peg.1359

34. Phosphatidylserine decarboxylase (n-C14:0)
   proton + phosphatidylserine (ditetradecanoyl, n-C14:0) -> carbon dioxide + phosphatidylethanolamine (ditetradecanoyl, n-C14:0)  (cytosol)
   Genes: g.2334.peg.1015

35. 1-tetradecanoyl-sn-glycerol 3-phosphate O-acyltransferase (n-C14:0), EC 2.3.1.51
   1-tetradecanoyl-sn-glycerol 3-phosphate + Myristoyl-ACP (n-C14:0ACP) -> acyl carrier protein + 1,2-ditetradecanoyl-sn-glycerol 3-phosphate  (cytosol)
   Genes: g.2334.peg.792 or g.2334.peg.615

36. glycerol-3-phosphate acyltransferase (C14:1), EC 2.3.1.15
   Glycerol 3-phosphate + cis-tetradec-7-enoyl-[acyl-carrier protein] (n-C14:1) -> 1-tetradec-7-enoyl-sn-glycerol 3-phosphate + acyl carrier protein  (cytosol)
   Genes: g.2334.peg.462 and (g.2334.peg.384 or g.2334.peg.1399)

37. 1-tetradec-7-enoyl-sn-glycerol 3-phosphate O-acyltransferase (n-C14:1), EC 2.3.1.51
   1-tetradec-7-enoyl-sn-glycerol 3-phosphate + cis-tetradec-7-enoyl-[acyl-carrier protein] (n-C14:1) -> acyl carrier protein + 1,2-ditetradec-7-enoyl-sn-glycerol 3-phosphate  (cytosol)
   Genes: g.2334.peg.792 or g.2334.peg.615

38. CDP-diacylglycerol synthetase (n-C14:1), EC 2.7.7.41
   CTP + proton + 1,2-ditetradec-7-enoyl-sn-glycerol 3-phosphate -> CDP-1,2-ditetradec-7-enoylglycerol + Diphosphate  (cytosol)
   Genes: g.2334.peg.1212

39. Phosphatidylglycerol synthase (n-C14:1)
   CDP-1,2-ditetradec-7-enoylglycerol + Glycerol 3-phosphate -> CMP + proton + Phosphatidylglycerophosphate (ditetradec-7-enoyl, n-C14:1)  (cytosol)
   Genes: g.2334.peg.269

40. Phosphatidylserine syntase (n-C14:1)
   CDP-1,2-ditetradec-7-enoylglycerol + L-serine -> CMP + proton + phosphatidylserine (ditetradec-7-enoyl, n-C14:1)  (cytosol)
   Genes: g.2334.peg.1359

41. Phosphatidylserine decarboxylase (n-C14:1)
   proton + phosphatidylserine (ditetradec-7-enoyl, n-C14:1) -> carbon dioxide + phosphatidylethanolamine (ditetradec-7-enoyl, n-C14:1)  (cytosol)
   Genes: g.2334.peg.1015

42. glycerol-3-phosphate acyltransferase (C16:0), EC 2.3.1.15
   Glycerol 3-phosphate + Palmitoyl-ACP (n-C16:0ACP) -> 1-hexadecanoyl-sn-glycerol 3-phosphate + acyl carrier protein  (cytosol)
   Genes: (g.2334.peg.384 or g.2334.peg.1399) and g.2334.peg.462

43. palmitoyl-1-acylglycerol-3-phosphate O-acyltransferase
   1-hexadecanoyl-sn-glycerol 3-phosphate + Palmitoyl-CoA (n-C16:0CoA) -> Coenzyme A + 1,2-dihexadecanoyl-sn-glycerol 3-phosphate  (cytosol)
   Genes: g.2334.peg.792 or g.2334.peg.615

44. CDP-diacylglycerol synthetase (n-C16:0), EC 2.7.7.41
   CTP + proton + 1,2-dihexadecanoyl-sn-glycerol 3-phosphate -> CDP-1,2-dihexadecanoylglycerol + Diphosphate  (cytosol)
   Genes: g.2334.peg.1212

45. Phosphatidylglycerol synthase (n-C16:0), EC 2.7.8.5
   CDP-1,2-dihexadecanoylglycerol + Glycerol 3-phosphate -> CMP + proton + Phosphatidylglycerophosphate (dihexadecanoyl, n-C16:0)  (cytosol)
   Genes: g.2334.peg.269

46. Phosphatidylserine syntase (n-C16:0), EC 2.7.8.8
   CDP-1,2-dihexadecanoylglycerol + L-serine -> CMP + proton + phosphatidylserine (dihexadecanoyl, n-C16:0)  (cytosol)
   Genes: g.2334.peg.1359

47. Phosphatidylserine decarboxylase (n-C16:0), EC 4.1.1.65
   proton + phosphatidylserine (dihexadecanoyl, n-C16:0) -> carbon dioxide + phosphatidylethanolamine (dihexadecanoyl, n-C16:0)  (cytosol)
   Genes: g.2334.peg.1015

48. 1-hexadecanoyl-sn-glycerol 3-phosphate O-acyltransferase (n-C16:0), EC 2.3.1.51
   1-hexadecanoyl-sn-glycerol 3-phosphate + Palmitoyl-ACP (n-C16:0ACP) -> acyl carrier protein + 1,2-dihexadecanoyl-sn-glycerol 3-phosphate  (cytosol)
   Genes: g.2334.peg.792 or g.2334.peg.615

49. glycerol-3-phosphate acyltransferase (C16:1), EC 2.3.1.15
   Glycerol 3-phosphate + cis-hexadec-9-enoyl-[acyl-carrier protein] (n-C16:1) -> 1-hexadec-9-enoyl-sn-glycerol 3-phosphate + acyl carrier protein  (cytosol)
   Genes: (g.2334.peg.384 or g.2334.peg.1399) and g.2334.peg.462

50. 1-hexadec-7-enoyl-sn-glycerol 3-phosphate O-acyltransferase (n-C16:1), EC 2.3.1.51
   1-hexadec-9-enoyl-sn-glycerol 3-phosphate + cis-hexadec-9-enoyl-[acyl-carrier protein] (n-C16:1) -> acyl carrier protein + 1,2-dihexadec-9-enoyl-sn-glycerol 3-phosphate  (cytosol)
   Genes: g.2334.peg.615 or g.2334.peg.792

51. CDP-diacylglycerol synthetase (n-C16:1), EC 2.7.7.41
   CTP + proton + 1,2-dihexadec-9-enoyl-sn-glycerol 3-phosphate -> CDP-1,2-dihexadec-9-enoylglycerol + Diphosphate  (cytosol)
   Genes: g.2334.peg.1212

52. Phosphatidylglycerol synthase (n-C16:1), EC 2.7.8.5
   CDP-1,2-dihexadec-9-enoylglycerol + Glycerol 3-phosphate -> CMP + proton + Phosphatidylglycerophosphate (dihexadec-9-enoyl, n-C16:1)  (cytosol)
   Genes: g.2334.peg.269

53. Phosphatidylserine syntase (n-C16:1), EC 2.7.8.8
   CDP-1,2-dihexadec-9-enoylglycerol + L-serine -> CMP + proton + phosphatidylserine (dihexadec-9-enoyl, n-C16:1)  (cytosol)
   Genes: g.2334.peg.1359

54. Phosphatidylserine decarboxylase (n-C16:1), EC 4.1.1.65
   proton + phosphatidylserine (dihexadec-9-enoyl, n-C16:1) -> carbon dioxide + phosphatidylethanolamine (dihexadec-9enoyl, n-C16:1)  (cytosol)
   Genes: g.2334.peg.1015

55. glycerol-3-phosphate acyltransferase (C18:0), EC 2.3.1.15
   Glycerol 3-phosphate + Octadecanoyl-ACP (n-C18:0ACP) -> 1-octadecanoyl-sn-glycerol 3-phosphate + acyl carrier protein  (cytosol)
   Genes: g.2334.peg.462 and (g.2334.peg.384 or g.2334.peg.1399)

56. stearoyl-1-acylglycerol-3-phosphate O-acyltransferase
   1-octadecanoyl-sn-glycerol 3-phosphate + Stearoyl-CoA (n-C18:0CoA) -> Coenzyme A + 1,2-dioctadecanoyl-sn-glycerol 3-phosphate  (cytosol)
   Genes: g.2334.peg.615 or g.2334.peg.792

57. CDP-diacylglycerol synthetase (n-C18:0), EC 2.7.7.41
   CTP + proton + 1,2-dioctadecanoyl-sn-glycerol 3-phosphate -> CDP-1,2-dioctadecanoylglycerol + Diphosphate  (cytosol)
   Genes: g.2334.peg.1212

58. Phosphatidylglycerol synthase (n-C18:0), EC 2.7.8.5
   CDP-1,2-dioctadecanoylglycerol + Glycerol 3-phosphate -> CMP + proton + Phosphatidylglycerophosphate (dioctadecanoyl, n-C18:0)  (cytosol)
   Genes: g.2334.peg.269

59. phosphatidylglycerol phosphate phosphatase (n-C18:0), EC 3.1.3.27
   Water + Phosphatidylglycerophosphate (dioctadecanoyl, n-C18:0) -> Phosphatidylglycerol (dioctadecanoyl, n-C18:0) + hydrogenphosphate  (cytosol)

60. Phosphatidylserine syntase (n-C18:0), EC 2.7.8.8
   CDP-1,2-dioctadecanoylglycerol + L-serine -> CMP + proton + phosphatidylserine (dioctadecanoyl, n-C18:0)  (cytosol)
   Genes: g.2334.peg.1359

61. Phosphatidylserine decarboxylase (n-C18:0), EC 4.1.1.65
   proton + phosphatidylserine (dioctadecanoyl, n-C18:0) -> carbon dioxide + phosphatidylethanolamine (dioctadecanoyl, n-C18:0)  (cytosol)
   Genes: g.2334.peg.1015

62. Phosphatidate phosphatase (n-C18:0)
   Water + 1,2-dioctadecanoyl-sn-glycerol 3-phosphate -> 1,2-Diacyl-sn-glycerol (dioctadecanoyl, n-C18:0) + hydrogenphosphate  (cytosol)

63. 1-octadecanoyl-sn-glycerol 3-phosphate O-acyltransferase (n-C18:0), EC 2.3.1.51
   1-octadecanoyl-sn-glycerol 3-phosphate + Octadecanoyl-ACP (n-C18:0ACP) -> acyl carrier protein + 1,2-dioctadecanoyl-sn-glycerol 3-phosphate  (cytosol)
   Genes: g.2334.peg.615 or g.2334.peg.792

64. glycerol-3-phosphate acyltransferase (C18:1), EC 2.3.1.15
   Glycerol 3-phosphate + cis-octadec-11-enoyl-[acyl-carrier protein] (n-C18:1) -> 1-octadec-11-enoyl-sn-glycerol 3-phosphate + acyl carrier protein  (cytosol)
   Genes: g.2334.peg.462 and (g.2334.peg.384 or g.2334.peg.1399)

65. 1-octadec-7-enoyl-sn-glycerol 3-phosphate O-acyltransferase (n-C18:1), EC 2.3.1.51
   1-octadec-11-enoyl-sn-glycerol 3-phosphate + cis-octadec-11-enoyl-[acyl-carrier protein] (n-C18:1) -> acyl carrier protein + 1,2-dioctadec-11-enoyl-sn-glycerol 3-phosphate  (cytosol)
   Genes: g.2334.peg.792 or g.2334.peg.615

66. CDP-diacylglycerol synthetase (n-C18:1), EC 2.7.7.41
   CTP + proton + 1,2-dioctadec-11-enoyl-sn-glycerol 3-phosphate -> CDP-1,2-dioctadec-11-enoylglycerol + Diphosphate  (cytosol)
   Genes: g.2334.peg.1212

67. Phosphatidylglycerol synthase (n-C18:1), EC 2.7.8.5
   CDP-1,2-dioctadec-11-enoylglycerol + Glycerol 3-phosphate -> CMP + proton + Phosphatidylglycerophosphate (dioctadec-11-enoyl, n-C18:1)  (cytosol)
   Genes: g.2334.peg.269

68. Phosphatidylserine syntase (n-C18:1), EC 2.7.8.8
   CDP-1,2-dioctadec-11-enoylglycerol + L-serine -> CMP + proton + phosphatidylserine (dioctadec-11-enoyl, n-C18:1)  (cytosol)
   Genes: g.2334.peg.1359

69. Phosphatidylserine decarboxylase (n-C18:1), EC 4.1.1.65
   proton + phosphatidylserine (dioctadec-11-enoyl, n-C18:1) -> carbon dioxide + phosphatidylethanolamine (dioctadec-11-enoyl, n-C18:1)  (cytosol)
   Genes: g.2334.peg.1015

70. anteisopentadecanoyl-glycerol-3-phosphate O-acyltransferase
   fa4coa,Anteiso-C15:0 CoA Anteisopentadecanoyl-CoA + Glycerol 3-phosphate + proton -> 1-anteisopentadecanoyl-sn-glycerol 3-phosphate (12-methyl-tetradecanoyl, anteiso-C15) + Coenzyme A  (cytosol)
   Genes: (g.2334.peg.384 or g.2334.peg.1399) and g.2334.peg.462

71. anteisopentadecanoyl-1-acylglycerol-3-phosphate O-acyltransferase
   1-anteisopentadecanoyl-sn-glycerol 3-phosphate (12-methyl-tetradecanoyl, anteiso-C15) + fa4coa,Anteiso-C15:0 CoA Anteisopentadecanoyl-CoA -> Coenzyme A + proton + 1,2-dianteisopentadecanoyl-sn-glycerol 3-phosphate (12-methyl-tetradecanoyl, anteiso-C15)  (cytosol)
   Genes: g.2334.peg.792 or g.2334.peg.615

72. anteisopentadecanoyl-phosphatidate cytidylyltransferase
   CTP + proton + 1,2-dianteisopentadecanoyl-sn-glycerol 3-phosphate (12-methyl-tetradecanoyl, anteiso-C15) -> CDP-1,2-dianteisopentadecanoylglycerol (12-methyl-tetradecanoyl, anteiso-C15) + Diphosphate  (cytosol)
   Genes: g.2334.peg.1212

73. anteisopentadecanoyl-CDPdiacylglycerolsn-glycerol-3-phosphate 3-phosphatidyltransferase
   CDP-1,2-dianteisopentadecanoylglycerol (12-methyl-tetradecanoyl, anteiso-C15) + Glycerol 3-phosphate -> CMP + proton + Phosphatidylglycerophosphate (12-methyl-tetradecanoyl, anteiso-C15)  (cytosol)
   Genes: g.2334.peg.269

74. anteisopentadecanoyl-CDPdiacylglycerol-serine O-phosphatidyltransferase
   CDP-1,2-dianteisopentadecanoylglycerol (12-methyl-tetradecanoyl, anteiso-C15) + L-serine -> CMP + proton + Phosphatidylserine (12-methyl-tetradecanoyl, anteiso-C15)  (cytosol)
   Genes: g.2334.peg.1359

75. anteisopentadecanoyl-phosphatidylserine decarboxylase
   proton + Phosphatidylserine (12-methyl-tetradecanoyl, anteiso-C15) -> carbon dioxide + Phosphatidylethanolamine (12-methyl-tetradecanoyl, anteiso-C15)  (cytosol)
   Genes: g.2334.peg.1015

76. anteisoheptadecanoyl-glycerol-3-phosphate O-acyltransferase
   fa12coa,Anteiso-C17:0 CoA Anteisoheptadecanoyl-CoA + Glycerol 3-phosphate -> 1-anteisoheptadecanoyl-sn-glycerol 3-phosphate (14-methyl-hexadecanoyl, anteiso-C17) + Coenzyme A  (cytosol)
   Genes: g.2334.peg.462 and (g.2334.peg.384 or g.2334.peg.1399)

77. anteisoheptadecanoyl-1-acylglycerol-3-phosphate O-acyltransferase
   1-anteisoheptadecanoyl-sn-glycerol 3-phosphate (14-methyl-hexadecanoyl, anteiso-C17) + fa12coa,Anteiso-C17:0 CoA Anteisoheptadecanoyl-CoA -> Coenzyme A + 1,2-dianteisoheptadecanoyl-sn-glycerol 3-phosphate (14-methyl-hexadecanoyl, anteiso-C17)  (cytosol)
   Genes: g.2334.peg.615 or g.2334.peg.792

78. anteisoheptadecanoyl-phosphatidate cytidylyltransferase
   CTP + proton + 1,2-dianteisoheptadecanoyl-sn-glycerol 3-phosphate (14-methyl-hexadecanoyl, anteiso-C17) -> CDP-1,2-dianteisoheptadecanoylglycerol (14-methyl-hexadecanoyl, anteiso-C17) + Diphosphate  (cytosol)
   Genes: g.2334.peg.1212

79. anteisoheptadecanoyl-CDPdiacylglycerolsn-glycerol-3-phosphate 3-phosphatidyltransferase
   CDP-1,2-dianteisoheptadecanoylglycerol (14-methyl-hexadecanoyl, anteiso-C17) + Glycerol 3-phosphate -> CMP + proton + Phosphatidylglycerophosphate (14-methyl-hexadecanoyl, anteiso-C17)  (cytosol)
   Genes: g.2334.peg.269

80. anteisoheptadecanoyl-Phosphatidylglycerophosphate phosphohydrolase
   Water + Phosphatidylglycerophosphate (14-methyl-hexadecanoyl, anteiso-C17) -> Phosphatidylglycerol (14-methyl-hexadecanoyl, anteiso-C17) + hydrogenphosphate  (cytosol)
   Genes: unknown gene

81. anteisoheptadecanoyl-CDPdiacylglycerol-serine O-phosphatidyltransferase
   CDP-1,2-dianteisoheptadecanoylglycerol (14-methyl-hexadecanoyl, anteiso-C17) + L-serine -> CMP + proton + Phosphatidylserine (14-methyl-hexadecanoyl, anteiso-C17)  (cytosol)
   Genes: g.2334.peg.1359

82. anteisoheptadecanoyl-phosphatidylserine decarboxylase
   proton + Phosphatidylserine (14-methyl-hexadecanoyl, anteiso-C17) -> carbon dioxide + Phosphatidylethanolamine (14-methyl-hexadecanoyl, anteiso-C17)  (cytosol)
   Genes: g.2334.peg.1015

83. anteisoheptadecanoyl-phosphatidic acid phosphatase
   Water + 1,2-dianteisoheptadecanoyl-sn-glycerol 3-phosphate (14-methyl-hexadecanoyl, anteiso-C17) -> 1,2-Dianteisoheptadecanoyl-sn-glycerol + hydrogenphosphate  (cytosol)

84. anteisoheptadecanoyl-UDP-glucosyltransferase (monoglucosyl)
   1,2-Dianteisoheptadecanoyl-sn-glycerol + UDPglucose <-> proton + Monoglucosyl-1,2 dianteisoheptadecanoylglycerol + UDP  (cytosol)
   Genes: unknown gene

85. anteisoheptadecanoyl-UDP-glucosyltransferase (diglucosyl)
   Monoglucosyl-1,2 dianteisoheptadecanoylglycerol + UDPglucose <-> Diglucosyl-1,2 dianteisoheptadecanoylglycerol + proton + UDP  (cytosol)
   Genes: unknown gene

86. isotetradecanoyl-glycerol-3-phosphate O-acyltransferase
   Glycerol 3-phosphate + proton + fa1coa,Iso-C14:0 CoA Isotetradecanoyl-CoA -> 1-isotetradecanoyl-sn-glycerol 3-phosphate (12-methyl-tridecanoyl, iso-C14) + Coenzyme A  (cytosol)
   Genes: (g.2334.peg.384 or g.2334.peg.1399) and g.2334.peg.462

87. isotetradecanoyl-1-acylglycerol-3-phosphate O-acyltransferase
   1-isotetradecanoyl-sn-glycerol 3-phosphate (12-methyl-tridecanoyl, iso-C14) + fa1coa,Iso-C14:0 CoA Isotetradecanoyl-CoA -> Coenzyme A + proton + 1,2-diisotetradecanoyl-sn-glycerol 3-phosphate (12-methyl-tridecanoyl, iso-C14)  (cytosol)
   Genes: g.2334.peg.615 or g.2334.peg.792

88. isotetradecanoyl-phosphatidate cytidylyltransferase
   CTP + proton + 1,2-diisotetradecanoyl-sn-glycerol 3-phosphate (12-methyl-tridecanoyl, iso-C14) -> CDP-1,2-diisotetradecanoylglycerol (12-methyl-tridecanoyl, iso-C14) + Diphosphate  (cytosol)
   Genes: g.2334.peg.1212

89. isotetradecanoyl-CDPdiacylglycerolsn-glycerol-3-phosphate 3-phosphatidyltransferase
   CDP-1,2-diisotetradecanoylglycerol (12-methyl-tridecanoyl, iso-C14) + Glycerol 3-phosphate -> CMP + proton + Phosphatidylglycerophosphate (12-methyltridecanoyl, iso-C14)  (cytosol)
   Genes: g.2334.peg.269

90. isotetradecanoyl-CDPdiacylglycerol-serine O-phosphatidyltransferase
   CDP-1,2-diisotetradecanoylglycerol (12-methyl-tridecanoyl, iso-C14) + L-serine -> CMP + proton + Phosphatidylserine (12-methyl-tridecanoyl, iso-C14)  (cytosol)
   Genes: g.2334.peg.1359

91. isotetradecanoyl-phosphatidylserine decarboxylase
   proton + Phosphatidylserine (12-methyl-tridecanoyl, iso-C14) -> carbon dioxide + Phosphatidylethanolamine (12-methyl-tridecanoyl, iso-C14)  (cytosol)
   Genes: g.2334.peg.1015

92. isopentadecanoyl-glycerol-3-phosphate O-acyltransferase
   Glycerol 3-phosphate + proton + fa3coa,Iso-C15:0 CoA Isopentadecanoyl-CoA -> 1-isopentadecanoyl-sn-glycerol 3-phosphate (13-methyl-tetradecanoyl, iso-C15) + Coenzyme A  (cytosol)
   Genes: g.2334.peg.462 and (g.2334.peg.1399 or g.2334.peg.384)

93. isopentadecanoyl-1-acylglycerol-3-phosphate O-acyltransferase
   1-isopentadecanoyl-sn-glycerol 3-phosphate (13-methyl-tetradecanoyl, iso-C15) + fa3coa,Iso-C15:0 CoA Isopentadecanoyl-CoA -> Coenzyme A + proton + 1,2-diisopentadecanoyl-sn-glycerol 3-phosphate (13-methyl-tetradecanoyl, iso-C15)  (cytosol)
   Genes: g.2334.peg.615 or g.2334.peg.792

94. isopentadecanoyl-phosphatidate cytidylyltransferase
   CTP + proton + 1,2-diisopentadecanoyl-sn-glycerol 3-phosphate (13-methyl-tetradecanoyl, iso-C15) -> CDP-1,2-diisopentadecanoylglycerol (13-methyl-tetradecanoyl, iso-C15) + Diphosphate  (cytosol)
   Genes: g.2334.peg.1212

95. isopentadecanoyl-CDPdiacylglycerolsn-glycerol-3-phosphate 3-phosphatidyltransferase
   CDP-1,2-diisopentadecanoylglycerol (13-methyl-tetradecanoyl, iso-C15) + Glycerol 3-phosphate -> CMP + proton + Phosphatidylglycerophosphate (13-methyltetradecanoyl, iso-C15)  (cytosol)
   Genes: g.2334.peg.269

96. isopentadecanoyl-CDPdiacylglycerol-serine O-phosphatidyltransferase
   CDP-1,2-diisopentadecanoylglycerol (13-methyl-tetradecanoyl, iso-C15) + L-serine -> CMP + proton + Phosphatidylserine (13-methyl-tetradecanoyl, iso-C15)  (cytosol)
   Genes: g.2334.peg.1359

97. isopentadecanoyl-phosphatidylserine decarboxylase
   proton + Phosphatidylserine (13-methyl-tetradecanoyl, iso-C15) -> carbon dioxide + Phosphatidylethanolamine (13-methyl-tetradecanoyl, iso-C15)  (cytosol)
   Genes: g.2334.peg.1015

98. isohexadecanoyl-glycerol-3-phosphate O-acyltransferase
   Glycerol 3-phosphate + proton + fa6coa,Iso-C16:0 CoA Isohexadecanoyl-CoA -> 1-isohexadecanoyl-sn-glycerol 3-phosphate (14-methyl-pentadecanoyl, iso-C16) + Coenzyme A  (cytosol)
   Genes: g.2334.peg.462 and (g.2334.peg.1399 or g.2334.peg.384)

99. isohexadecanoyl-1-acylglycerol-3-phosphate O-acyltransferase
   1-isohexadecanoyl-sn-glycerol 3-phosphate (14-methyl-pentadecanoyl, iso-C16) + fa6coa,Iso-C16:0 CoA Isohexadecanoyl-CoA -> Coenzyme A + proton + 1,2-diisohexadecanoyl-sn-glycerol 3-phosphate (14-methyl-pentadecanoyl, iso-C16)  (cytosol)
   Genes: g.2334.peg.792 or g.2334.peg.615

100. isohexadecanoyl-phosphatidate cytidylyltransferase
   CTP + proton + 1,2-diisohexadecanoyl-sn-glycerol 3-phosphate (14-methyl-pentadecanoyl, iso-C16) -> CDP-1,2-diisohexadecanoylglycerol (14-methyl-pentadecanoyl, iso-C16) + Diphosphate  (cytosol)
   Genes: g.2334.peg.1212

101. isohexadecanoyl-CDPdiacylglycerolsn-glycerol-3-phosphate 3-phosphatidyltransferase
   CDP-1,2-diisohexadecanoylglycerol (14-methyl-pentadecanoyl, iso-C16) + Glycerol 3-phosphate -> CMP + proton + Phosphatidylglycerophosphate (14-methylpentadecanoyl, iso-C16)  (cytosol)
   Genes: g.2334.peg.269

102. isohexadecanoyl-CDPdiacylglycerol-serine O-phosphatidyltransferase
   CDP-1,2-diisohexadecanoylglycerol (14-methyl-pentadecanoyl, iso-C16) + L-serine -> CMP + proton + Phosphatidylserine (14-methyl-pentadecanoyl, iso-C16)  (cytosol)
   Genes: g.2334.peg.1359

103. isohexadecanoyl-phosphatidylserine decarboxylase
   proton + Phosphatidylserine (14-methyl-pentadecanoyl, iso-C16) -> carbon dioxide + Phosphatidylethanolamine (14-methyl-pentadecanoyl, iso-C16)  (cytosol)
   Genes: g.2334.peg.1015

104. isoheptadecanoyl-glycerol-3-phosphate O-acyltransferase
   Glycerol 3-phosphate + fa11coa, Iso-C17:0 CoA Isoheptadecanoyl-CoA -> 1-isoheptadecanoyl-sn-glycerol 3-phosphate (15-methyl-hexadecanoyl, iso-C17) + Coenzyme A  (cytosol)
   Genes: g.2334.peg.462 and (g.2334.peg.1399 or g.2334.peg.384)

105. glycerol-3-phosphate cytidylyltransferase, EC 2.7.7.39
   CTP + Glycerol 3-phosphate + proton -> CDPglycerol + Diphosphate  (cytosol)
   Genes: unknown gene

106. isoheptadecanoyl-CDPdiacylglycerol-serine O-phosphatidyltransferase
   CDP-1,2-diisoheptadecanoylglycerol (15-methyl-hexadecanoyl, iso-C17) + L-serine -> CMP + proton + Phosphatidylserine (15-methyl-hexadecanoyl, iso-C17)  (cytosol)
   Genes: g.2334.peg.1359

107. isoheptadecanoyl-phosphatidylserine decarboxylase
   proton + Phosphatidylserine (15-methyl-hexadecanoyl, iso-C17) -> carbon dioxide + Phosphatidylethanolamine (15-methyl-hexadecanoyl, iso-C17)  (cytosol)
   Genes: g.2334.peg.1015

108. isoheptadecanoyl-phosphatidic acid phosphatase
   Water + 1,2-diisoheptadecanoyl-sn-glycerol 3-phosphate (15-methyl-hexadecanoyl, iso-C17) -> 1,2-Diisoheptadecanoyl-sn-glycerol + hydrogenphosphate  (cytosol)

109. Glycerophosphodiester Phosphodiesterase (Glycerophosphocholine), EC 3.1.4.2, 3.1.4.46
   sn-Glycero-3-phosphocholine + Water -> Choline + Glycerol 3-phosphate + proton  (cytosol)
   Genes: g.2334.peg.1530

110. Choline Kinase, EC 2.7.1.32
   ATP + Choline -> ADP + choline phosphate(1-) + proton  (cytosol)
   Genes: g.2334.peg.1195

111. Glycerophosphodiester phosphodiesterase (Glycerophosphoethanolamine), EC 3.1.4.2, 3.1.4.46
   sn-Glycero-3-phosphoethanolamine + Water -> Ethanolamine + Glycerol 3-phosphate + proton  (cytosol)
   Genes: g.2334.peg.1530

112. Glycerophosphodiester phosphodiesterase (Glycerophosphoglycerol), EC 3.1.4.46
   Glycerophosphoglycerol + Water -> Glycerol 3-phosphate + Glycerol + proton  (cytosol)
   Genes: g.2334.peg.1530

113. Malonyl-ACP synthase
   Acetoacetyl-ACP + carbon dioxide + Coenzyme A -> Acetyl-CoA + proton + Malonyl-[acyl-carrier protein]  (cytosol)
   Genes: unknown gene

114. Phosphoethanolamine Cytidyltransferase, EC 2.7.7.14
   CTP + O-phosphonatoethanaminium(1-) + proton -> CDP-ethanolamine(1-) + Diphosphate  (cytosol)
   Genes: g.2334.peg.1188

Genes: g.2334.peg.615, g.2334.peg.792, g.2334.peg.1195, g.2334.peg.1170, g.2334.peg.1212, g.2334.peg.44, g.2334.peg.384, g.2334.peg.1399, g.2334.peg.462, g.2334.peg.301, g.2334.peg.266, g.2334.peg.315, g.2334.peg.1530, g.2334.peg.1188, g.2334.peg.269, g.2334.peg.1015, g.2334.peg.1359

Subsystem: Glycerophospholipid metabolism